Cardiolipin Biosynthesis CL(i-14:0/16:0/22:0/i-24:0) (SMP0315695, PW321360)

Organism: Mus musculus
Category: Metabolite Pathway / Metabolic
Propagated by homology from PW237498

Summary:
Cardiolipin (CL) is an important component of the inner mitochondrial membrane where it constitutes about 20% of the total lipid composition. It is essential for the optimal function of numerous enzymes that are involved in mitochondrial energy metabolism (Wikipedia). Cardiolipin biosynthesis occurs mainly in the mitochondria, but there also exists an alternative synthesis route for CDP-diacylglycerol that takes place in the endoplasmic reticulum. This second route may supplement this pathway. All membrane-localized enzymes are coloured dark green in the image. First, dihydroxyacetone phosphate (or glycerone phosphate) from glycolysis is used by the cytosolic enzyme glycerol-3-phosphate dehydrogenase [NAD(+)] to synthesize sn-glycerol 3-phosphate. Second, the mitochondrial outer membrane enzyme glycerol-3-phosphate acyltransferase esterifies an acyl-group to the sn-1 position of sn-glycerol 3-phosphate to form 1-acyl-sn-glycerol 3-phosphate (lysophosphatidic acid or LPA). Third, the enzyme 1-acyl-sn-glycerol-3-phosphate acyltransferase converts LPA into phosphatidic acid (PA or 1,2-diacyl-sn-glycerol 3-phosphate) by esterifying an acyl-group to the sn-2 position of the glycerol backbone. PA is then transferred to the inner mitochondrial membrane to continue cardiolipin synthesis. Fourth, magnesium-dependent phosphatidate cytidylyltransferase catalyzes the conversion of PA into CDP-diacylglycerol. Fifth, CDP-diacylglycerol--glycerol-3-phosphate 3-phosphatidyltransferase synthesizes phosphatidylglycerophosphate (PGP). Sixth, phosphatidylglycerophosphatase and protein-tyrosine phosphatase dephosphorylates PGP to form phosphatidylglycerol (PG). Last, cardiolipin synthase catalyzes the synthesis of cardiolipin by transferring a phosphatidyl group from a second CDP-diacylglycerol to PG. It requires a divalent metal cation cofactor.

Proteins:
Glycerol-3-phosphate dehydrogenase [NAD(+)], cytoplasmic (Gpd1, P13707); Glycerol-3-phosphate dehydrogenase [NAD(+)], cytoplasmic (Gpd1, Q5DTS5); 1-Acyl-sn-glycerol-3-phosphate acyltransferase epsilon (Agpat5, Q9D1E8); 1-acyl-sn-glycerol-3-phosphate acyltransferase epsilon (Agpat5, Q8CGN6); Phosphatidate cytidylyltransferase 2 (Cds2, Q99L43); Phosphatidate cytidylyltransferase 2 (Cds2, Q6NSU1); CDP-diacylglycerol--glycerol-3-phosphate 3-phosphatidyltransferase, mitochondrial (Pgs1, Q8BHF7); CDP-diacylglycerol--glycerol-3-phosphate 3-phosphatidyltransferase, mitochondrial (Pgs1, Q8R4R7); Phosphatidylglycerophosphatase and protein-tyrosine phosphatase 1 (Ptpmt1, Q66GT5); Phosphatidylglycerophosphatase and protein-tyrosine phosphatase 1 (Ptpmt1, Q9D622); Glycerol-3-phosphate acyltransferase; Cardiolipin synthase

Genes in the diagram:
Gpam, Crls1

Metabolites:
Coenzyme A; Cytidine monophosphate; Cytidine triphosphate; Dihydroxyacetone phosphate; Glycerol 3-phosphate; Hydrogen Ion; Isotetradecanoyl-CoA; LysoPA(i-14:0/0:0); NAD; NADH; PG(16:0/16:0); Phosphate; Pyrophosphate; Water

Reactions among these elements:
1. Dihydroxyacetone phosphate + NADH => Glycerol 3-phosphate + NAD; enzyme: Glycerol-3-phosphate dehydrogenase [NAD(+)], cytoplasmic (Gpd1)
2. Isotetradecanoyl-CoA + Glycerol 3-phosphate => Coenzyme A + LysoPA(i-14:0/0:0); enzyme: Glycerol-3-phosphate acyltransferase

References:
PMID 3027100, PMID 3755721, PMID 3015943, PMID 1721057, PMID 16682971, PMID 16141072